KBase model GCF_000507245.1: Valine, leucine and isoleucine biosynthesis
Organism: Salinispira pacifica
6 reactions and 6 genes.
The model file names no subsystems; reactions are grouped by the subsystem or pathway that their identifiers have in BiGG, VMH, KEGG or MetaCyc, so a group may be only a fragment of its pathway.

1. L-Valine:pyruvate aminotransferase, EC 2.6.1.66
   Pyruvate + L-Valine <-> L-Alanine + 3-Methyl-2-oxobutanoate  (cytosol)
   Genes: L21SP2_RS11625

2. acetyl-CoA:3-methyl-2-oxobutanoate C-acetyltransferase (thioester-hydrolysing, carboxymethyl-forming), EC 2.3.3.13, 4.1.3.12
   H2O + Acetyl-CoA + 3-Methyl-2-oxobutanoate -> CoA + H+ + 2-Isopropylmalate  (cytosol)

3. 2-Isopropylmalate hydro-lyase, EC 4.2.1.33
   2-Isopropylmalate <-> H2O + 2-Isopropylmaleate  (cytosol)
   Genes: L21SP2_RS12715 or L21SP2_RS12720 or (L21SP2_RS12715 and L21SP2_RS12720)

4. 3-Isopropylmalate hydro-lyase, EC 4.2.1.33
   3-Isopropylmalate <-> H2O + 2-Isopropylmaleate  (cytosol)
   Genes: L21SP2_RS12715 or L21SP2_RS12720 or (L21SP2_RS12715 and L21SP2_RS12720)

5. 3-Isopropylmalate:NAD+ oxidoreductase, EC 1.1.1.85
   NAD + 3-Isopropylmalate <-> NADH + H+ + 2-isopropyl-3-oxosuccinate  (cytosol)
   Genes: L21SP2_RS00390

6. (R)-2,3-Dihydroxy-3-methylpentanoate hydro-lyase, EC 4.2.1.9
   2,3-Dihydroxy-3-methylvalerate -> H2O + 3MOP  (cytosol)
   Genes: L21SP2_RS06015 and L21SP2_RS13075